AGORA2 Staphylococcus aureus subsp aureus IS 3: Vitamin B2 metabolism
Organism: Staphylococcus aureus subsp aureus IS 3
14 reactions and 13 genes.

reaction | equation | compartment | EC | gene rule | PMID
3,4-Dihydroxy-2-butanone-4-phosphate synthase | D-ribulose 5-phosphate(2-) → 3,4-dihydroxy-2-butanone 4-phosphate + Formate + H+ | cytosol | 4.1.99.12 | 904775.3.952_6.peg | -
riboflavin synthase | 4-(1-D-Ribitylamino)-5-aminouracil + 3,4-dihydroxy-2-butanone 4-phosphate → 6,7-Dimethyl-8-(1-D-ribityl)lumazine + 2 H2O + phosphate | cytosol | 2.5.1.9 | 904775.3.951_8.peg | -
riboflavin synthase | 2 6,7-Dimethyl-8-(1-D-ribityl)lumazine → 4-(1-D-Ribitylamino)-5-aminouracil + Riboflavin | cytosol | 2.5.1.9 | 904775.3.953_10.peg | -
Riboflavin Kinase | ATP + Riboflavin → ADP + FMN + H+ | cytosol | 2.7.1.26 | 904775.3.426_17_19.peg | -
FMN Adenylyltransferase | ATP + FMN + H+ → FAD + Diphosphate | cytosol | 2.7.7.2 | 904775.3.426_17_19.peg | -
FMN reductase | FMN + H+ + NADH → Reduced FMN + NAD+ | cytosol | 1.5.1.29 | IS3_RS10975 | -
diaminohydroxyphosphoribosylaminopryrimidine deaminase (25drapp) | 2,5-Diamino-6-(ribosylamino)-4-(3H)-pyrimidinone 5-phosphate + H2O + H+ → 5-Amino-6-(5-phosphoribosylamino)uracil + Ammonium | cytosol | 3.5.4.26 | 904775.3.954_2_5.peg | -
5-amino-6-(5-phosphoribosylamino)uracil reductase | 5-Amino-6-(5-phosphoribosylamino)uracil + H+ + NADPH → 5-Amino-6-(5-phosphoribitylamino)uracil + NADP+ | cytosol | 1.1.1.193 | 904775.3.954_2_5.peg | -
pyrimidine phosphatase | 5-Amino-6-(5-phosphoribitylamino)uracil + H2O → 4-(1-D-Ribitylamino)-5-aminouracil + phosphate | cytosol | 3.1.3.- | 904775.3.2010.peg | -
Ferroxidase | 4 Fe2+ + 4 H+ + O2 → 4 Fe3+ + 2 H2O | cytosol | 1.16.3.1 | IS3_RS09350 | -
GTP cyclohydrolase II | GTP + 3 H2O → 2,5-Diamino-6-hydroxy-4-(5-phosphoribosylamino)-pyrimidine + Formate + 2 H+ + Diphosphate | cytosol | 3.5.4.25 | 904775.3.952_6.peg | -
diaminohydroxyphosphoribosylaminopyrimidine deaminase | 2,5-Diamino-6-hydroxy-4-(5-phosphoribosylamino)-pyrimidine + H2O + H+ → 5-Amino-6-(5-phosphoribosylamino)uracil + Ammonium | cytosol | 3.5.4.26 | IS3_RS08765 and IS3_RS08765 | -
GTP diphosphokinase | ATP + GTP → AMP + Guanosine 3-diphosphate 5-triphosphate + H+ | cytosol | 2.7.6.5 | IS3_RS17845 or (IS3_RS04200 or IS3_RS14295) | -
5-Nucleotidase (dTMP) | H2O + NMN → phosphate + N-Ribosylnicotinamide | cytosol | 3.1.3.35, 3.1.3.5, 3.1.3.89 | IS3_RS15800 | -